Organism: Escherichia coli K-12 MG1655
Source: ECMDB

Reactions of these enzymes among the pathway's metabolites:
1. Dihydroxyacetone phosphate + Hydrogen Ion + NADPH => NADP + Glycerol 3-phosphate; enzyme: Glycerol-3-phosphate dehydrogenase [NAD(P)+] (gpsA)
2. DG(19:1(9Z)/18:1(9Z)/0:0) + Hydrogen Ion + Cytidine triphosphate => Pyrophosphate + CDP-DG(19:1(9Z)/18:1(9Z)); enzyme: Phosphatidate cytidylyltransferase (cdsA)
3. CDP-DG(19:1(9Z)/18:1(9Z)) + Glycerol 3-phosphate => Hydrogen Ion + Cytidine monophosphate + PGP(18:1(9Z)/18:1(9Z)); enzyme: CDP-diacylglycerol--glycerol-3-phosphate 3-phosphatidyltransferase (pgsA)
4. CDP-DG(19:1(9Z)/18:1(9Z)) + Glycerol 3-phosphate => PGP(14:0/14:0) + Cytidine monophosphate + Hydrogen Ion; enzyme: CDP-diacylglycerol--glycerol-3-phosphate 3-phosphatidyltransferase (pgsA)
5. PGP(14:0/14:0) + Water => PG(14:0/14:0) + Phosphate; enzyme: Phosphatidylglycerophosphatase A (pgpA), Phosphatidylglycerophosphatase B (pgpB)

Proteins:
1-acyl-sn-glycerol-3-phosphate acyltransferase (plsC, b3018, P26647); Acyl carrier protein (acpP, b1094, P0A6A8); CDP-diacylglycerol--glycerol-3-phosphate 3-phosphatidyltransferase (pgsA, b1912, P0ABF8); CDP-diacylglycerol--serine O-phosphatidyltransferase (pssA, b2585, P23830); Cardiolipin synthase (cls, b1249, P0A6H8); Cardiolipin synthase C (clsC, b1046, P75919); Glycerol-3-phosphate acyltransferase (plsB, b4041, P0A7A7); Glycerol-3-phosphate dehydrogenase [NAD(P)+] (gpsA, b3608, P0A6S7); Phosphatidate cytidylyltransferase (cdsA, b0175, P0ABG1); Phosphatidylglycerophosphatase A (pgpA, b0418, P18200); Phosphatidylglycerophosphatase B (pgpB, b1278, P0A924); Phosphatidylserine decarboxylase proenzyme (psd, b4160, P0A8K1); Putative cardiolipin synthase ybhO (ybhO, b0789, P0AA84)

Metabolites:
CDP-DG(19:1(9Z)/18:1(9Z)); CL(16:1(9Z)/14:0/19:0cycv8c/14:0); Carbon dioxide; Coenzyme A; Cytidine monophosphate; Cytidine triphosphate; DG(19:1(9Z)/18:1(9Z)/0:0); Dihydroxyacetone phosphate; Ethanolamine; Glycerol; Glycerol 3-phosphate; Hydrogen ion; L-Serine; LPA(18:1(9Z)/0:0); NADP; NADPH; Octadecenoyl-CoA (N-C18:1CoA); PE(16:1(9Z)/19:iso); PG(14:0/14:0); PGP(14:0/14:0); PGP(18:1(9Z)/18:1(9Z)); PS(16:1(9Z)/19:iso); PS(19:iso/18:1(9Z)); Phosphate; Pyrophosphate; Stearoyl-CoA; Water

Pathway: phospholipid biosynthesis CL(16:1(9Z)/14:0/19:0cycv8c/14:0) (PW001429)